One subsystem of C_beijerinckii_13821 (DriesClose/Validation-PaRMMoSaHN), a genome-scale metabolic model of an organism or community that the file does not name: 21 reactions and 8 genes.

reaction | equation | compartment | EC | gene rule | PMID
D-Ribose 1,5-phosphomutase | Ribose 1-phosphate ⇌ ribose-5-phosphate | cytosol | 5.4.2.7, 2.7.5.6 | EGBHEG_16090 or EGBHEG_18405 | -
ATP:beta-D-glucose 6-phosphotransferase | beta-D-Glucose + ATP → H+ + ADP + beta-D-Glucose 6-phosphate | cytosol | 2.7.1.1, 2.7.1.2 | EGBHEG_06615 | -
alpha-D-glucose 1,6-phosphomutase | Glucose-1-phosphate ⇌ beta-D-Glucose 6-phosphate | cytosol | 5.4.2.2, 2.7.5.1 | EGBHEG_18405 | -
alpha-D-Hexose 1-phosphate 1,6-phosphomutase | alpha-D-Hexose 1-phosphate ⇌ alpha-D-Hexose 6-phosphate | cytosol | 5.4.2.2, 2.7.5.1 | EGBHEG_18405 | -
1,4-alpha-D-Glucan:orthophosphate alpha-D-glucosyltransferase | Phosphate + Starch → Glucose-1-phosphate + Amylose | cytosol | 2.4.1.1 | EGBHEG_17875 or EGBHEG_22350 or EGBHEG_23735 | -
alpha-D-Glucose 1-phosphate 1,6-phosphomutase | Glucose-1-phosphate ⇌ D-glucose-6-phosphate | cytosol | 5.4.2.2, 2.7.5.1 | EGBHEG_18405 | -
glycogen phosphorylase | Phosphate + branching glycogen ⇌ Glucose-1-phosphate + glycogen(n-1)branch | cytosol | 2.4.1.1 | EGBHEG_17875 or EGBHEG_22350 or EGBHEG_23735 | -
Amylomaltase (maltotriose) | Maltose + Amylotriose ⇌ D-Glucose + Maltotetraose | cytosol | 2.4.1.25, 2.4.1.3 | EGBHEG_17870 or EGBHEG_23905 | -
ATP:D-glucose 6-phosphotransferase | D-Glucose + ATP → H+ + ADP + D-glucose-6-phosphate | cytosol | 2.7.1.1, 2.7.1.2 | EGBHEG_06615 | -
Amylomaltase (maltotetraose) | Maltose + Maltotetraose ⇌ D-Glucose + Maltopentaose | cytosol | 2.4.1.25, 2.4.1.3 | EGBHEG_17870 or EGBHEG_23905 | -
Amylomaltase (maltopentaose) | Maltose + Maltopentaose ⇌ D-Glucose + Maltohexaose | cytosol | 2.4.1.25, 2.4.1.3 | EGBHEG_17870 or EGBHEG_23905 | -
Amylomaltase (maltohexaose) | Maltose + Maltohexaose ⇌ D-Glucose + Maltoheptaose | cytosol | 2.4.1.25, 2.4.1.3 | EGBHEG_17870 or EGBHEG_23905 | -
D-Ribose 1,5-phosphomutase | Ribose 1-phosphate ⇌ alpha-D-Ribose 5-phosphate | cytosol | 5.4.2.7, 2.7.5.6 | EGBHEG_16090 or EGBHEG_18405 | -
ATP:alpha-D-glucose 6-phosphotransferase | ATP + ALPHA-D-GLUCOSE → H+ + ADP + 6-O-phosphonato-alpha-D-glucopyranose | cytosol | 2.7.1.1, 2.7.1.2 | EGBHEG_06615 | -
R06185 | Phosphate + Dextrin → Glucose-1-phosphate + Amylose | cytosol | 2.4.1.1 | EGBHEG_17875 or EGBHEG_22350 or EGBHEG_23735 | -
gamma-amylase (exo, acting on n=27 starch) | 26 H2O + starch (n=27, 3xalpha1-6, 23xalpha1-4)-e0 → 27 D-Glucose | extracellular space | 3.2.1.3 | - | -
gamma-amylase (exo, acting on maltotridecaose) | 12 H2O + Maltotridecaose-e0 → 13 D-Glucose | extracellular space | 3.2.1.3 | - | -
gamma-amylase (exo, acting on Maltoundecaose) | 10 H2O + Maltoundecaose-e0 → 11 D-Glucose | extracellular space | 3.2.1.3 | - | -
gamma-amylase (exo, acting on Maltooctaose) | 7 H2O + Maltooctaose-e0 → 8 D-Glucose | extracellular space | 3.2.1.3 | - | -
gamma-amylase (exo, acting on Maltohexaose) | 5 H2O + Maltohexaose-e0 → 6 D-Glucose | extracellular space | 3.2.1.3 | - | -
gamma-amylase (exo, acting on n=19 starch) | 18 H2O + starch (n=19, 3xalpha1-6, 15xalpha1-4)-e0 → 19 D-Glucose | extracellular space | 3.2.1.3 | - | -

Subsystem: glycogen degradation II